TBhypo3463 (celawson87/reverseEcology): genome-scale metabolic model of an organism or community that the file does not name
File TBhypo3463.xml in the GitHub repository celawson87/reverseEcology.

The model has 618 reactions, 741 metabolites and 364 genes. Metabolites by compartment: cytosol 698, extracellular 43.
The model file names no subsystems; reactions are grouped by the subsystem or pathway that their identifiers have in BiGG, VMH, KEGG or MetaCyc, so a group may be only a fragment of its pathway.

Subsystems (reactions, genes):
- Reactions with no subsystem: 197, 69
- Transport: 48, 49
- Purine metabolism: 37, 23
- Fatty acid biosynthesis: 25, 7
- Pyrimidine metabolism: 25, 23
- Phenylalanine, tyrosine and tryptophan biosynthesis: 16, 18
- Histidine metabolism: 15, 18
- Glycine, serine and threonine metabolism: 14, 17
- Valine, leucine and isoleucine degradation: 14, 5
- Glycolysis / Gluconeogenesis: 13, 21
- Pentose phosphate pathway: 12, 13
- Pantothenate and CoA biosynthesis: 11, 8
- Terpenoid backbone biosynthesis: 10, 7
- Folate biosynthesis: 10, 7
- Alanine, aspartate and glutamate metabolism: 9, 11
- Cysteine and methionine metabolism: 9, 10
- Arginine and proline metabolism: 9, 9
- Nicotinate and nicotinamide metabolism: 9, 9
- Riboflavin metabolism: 8, 5
- Valine, leucine and isoleucine biosynthesis: 8, 6
- Porphyrin and chlorophyll metabolism: 8, 9
- Citrate cycle (TCA cycle): 7, 6
- Amino sugar and nucleotide sugar metabolism: 6, 7
- Ubiquinone and other terpenoid-quinone biosynthesis: 6, 6
- Fatty acid elongation: 6, 2
- Pentose and glucuronate interconversions: 5, 6
- One carbon pool by folate: 5, 3
- Peptidoglycan biosynthesis: 5, 4
- Glycerolipid metabolism: 4, 7
- Tyrosine metabolism: 4, 3
- Fructose and mannose metabolism: 4, 5
- Galactose metabolism: 4, 4
- Carotenoid biosynthesis: 3, 1
- D-Glutamine and D-glutamate metabolism: 3, 4
- Pyruvate metabolism: 3, 4
- Starch and sucrose metabolism: 3, 3
- Glyoxylate and dicarboxylate metabolism: 3, 4
- L-idonate degradation: 2, 1
- Phenylalanine metabolism: 2, 2
- Streptomycin biosynthesis: 2, 2
- D-Alanine metabolism: 2, 2
- Inositol phosphate metabolism: 2, 1
- beta-Alanine metabolism: 2, 2
- Glycerophospholipid metabolism: 2, 1
- Lysine biosynthesis: 2, 2
- Vitamin B6 metabolism: 2, 2
- Tryptophan metabolism: 2, 2
- long-chain fatty acid activation: 2, 1
- Benzoate degradation: 1, 1
- pentose phosphate pathway (oxidative branch) I: 1, 1
- Methane metabolism: 1, 1
- superpathway of chorismate metabolism: 1, 1
- Butanoate metabolism: 1, 1
- ophiobolin F biosynthesis: 1, 1
- Glutathione metabolism: 1, 5
- Carbon fixation in photosynthetic organisms: 1, 1
- Ascorbate and aldarate metabolism: 1, 2
- ATP biosynthesis: 1, 4
- sedoheptulose bisphosphate bypass: 1, 1
- Fatty Acid Degradation: 1, 2
- Nitrogen metabolism: 1, 1
- superpathway of histidine, purine, and pyrimidine biosynthesis: 1, 2
- Sulfur metabolism: 1, 1
- aerobic respiration I (cytochrome c): 1, 2
- enterobacterial common antigen biosynthesis: 1, 2
- Carbon fixation pathways in prokaryotes: 1, 2